One subsystem of NceranaePA08_1199 (maureencarey/paradigm), a genome-scale metabolic model of an organism or community that the file does not name: 3 reactions and 4 genes.
The model file names no subsystems; reactions are grouped by the subsystem or pathway that their identifiers have in BiGG, VMH, KEGG or MetaCyc, so a group may be only a fragment of its pathway.

1. Aminopeptidase (pro-gly)
   H2O + L-Prolinylglycine -> Glycine + L-Proline  (cytoplasm)
   Genes: AAJ76_310009488-t41_1-p1 or AAJ76_3300022746-t41_1-p1 or AAJ76_790009990-t41_1-p1
   Rhea 28802, 28800; MetaNetX MNXR95829

2. Deoxyhypusine synthase  cytosolicmitochondrial
   H2O + Ubiquinone 6 + Spermidine -> 1 3 Diaminopropane + 4-Aminobutanal + Ubiquinol 6  (cytoplasm)
   Genes: AAJ76_2700019365-t41_1-p1
   MetaNetX MNXR97829

3. Ornithine cyclodeaminase, EC 4.3.1.12
   Ornithine -> Ammonium + L-Proline  (cytoplasm)
   Rhea 24371, 24369; KEGG R00671; MetaNetX MNXR102218

Subsystem: Arginine and proline metabolism